Arginine and proline metabolism in Nocardia veterana NBRC 100344
Subsystem of 1206743.4 (emmamglass/ProbioticsAndWomensHealth), a genome-scale metabolic model of Nocardia veterana NBRC 100344. It holds 35 reactions and 62 genes.
The model file names no subsystems; reactions are grouped by the subsystem or pathway that their identifiers have in BiGG, VMH, KEGG or MetaCyc, so a group may be only a fragment of its pathway.
Gene identifiers with a prefix, such as sfa:Sfla_2548, appear to be sequence matches in KEGG and can belong to other species.

1. Creatinine iminohydrolase, EC 3.5.4.1, 3.5.4.21
   Creatinine + H2O + H+ <-> N-Methylhydantoin + NH3  (cytosol)
   Genes: sfa:Sfla_2548 or mhu:Mhun_2973

2. N-Methylimidazolidine-2,4-dione amidohydrolase (ATP-hydrolysing), EC 3.5.2.14
   2 H2O + ATP + N-Methylhydantoin -> N-Carbamoylsarcosine + ADP + Phosphate + 2 H+  (cytosol)
   Genes: mad:HP15_2602 or smic:SmB9_17850

3. 5-Aminopentanoate:lipoate oxidoreductase (cyclizing), EC 1.21.4.1
   (R)-Lipoic acid + 5-Aminopentanoate <-> D-Proline + Dihydrolipoate  (cytosol)
   Genes: nno:NONO_c20290 or mdu:MDUV_00200 or nno:NONO_c17400 or nno:NONO_c13230 or sbh:SBI_01547

4. 4-Guanidinobutanamide amidohydrolase, EC 3.5.1.4
   4-Guanidinobutanamide + H2O -> 4-Guanidinobutanoate + NH3  (cytosol)
   Genes: nah:F5544_36215 or nod:FOH10_15260 or nfa:NFA_28320 or myn:MyAD_18495 or plat:C6W10_22560 or lagg:B0E33_10030 or nno:NONO_c04200 or nah:F5544_23180

5. HPROa, EC 1.5.1.2
   trans-4-Hydroxy-L-proline + NAD <-> 3-Hydroxy-L-1-pyrroline-5-carboxylate + NADH + 2 H+  (cytosol)
   Genes: nno:NONO_c70380

6. L-hydroxyproline dehydrogenase (NADP), EC 1.5.1.2
   NADP + trans-4-Hydroxy-L-proline <-> NADPH + 2 H+ + 3-Hydroxy-L-1-pyrroline-5-carboxylate  (cytosol)
   Genes: nno:NONO_c70380

7. L-erythro-4-Hydroxyglutamate:2-oxoglutarate aminotransferase, EC 2.6.1.1, 2.6.1.23
   (2S,4R)-2-amino-4-hydroxypentanedioate + 2-Oxoglutarate <-> (2R)-2-hydroxy-4-oxopentanedioate + L-Glutamate  (cytosol)
   Genes: tts:Ththe16_0341 or pmut:DPM13_18890

8. Amino-Acid N-Acetyltransferase, EC 2.3.1.1
   Acetyl-CoA + L-Glutamate -> CoA + H+ + N-Acetyl-L-glutamate  (cytosol)
   Genes: celh:GXP71_02145 or cga:Celgi_2410 or mph:MLP_43250 or nno:NONO_c54170 or nno:NONO_c25400 or ami:Amir_0769 or nno:NONO_c71700 or cfl:Cfla_1114 or vbo:CKY39_00080

9. ACETYLGLUTKIN-RXN, EC 2.7.2.8
   N-Acetyl-L-glutamate + ATP <-> n-acetylglutamyl-phosphate + ADP  (cytosol)
   Genes: nno:NONO_c25410

10. N-Acetyl-G-Glutamyl-Phosphate Reductase, Irreversible, Mitochondrial, EC 1.2.1.38
   NADPH + H+ + n-acetylglutamyl-phosphate <-> 2-Acetamido-5-oxopentanoate + NADP + Phosphate  (cytosol)
   Genes: nno:NONO_c25390

11. 2-N-acetyl-L-ornithine:2-oxoglutarate 5-aminotransferase, EC 2.6.1.11
   N-Acetylornithine + 2-Oxoglutarate <-> L-Glutamate + 2-Acetamido-5-oxopentanoate  (cytosol)
   Genes: nno:NONO_c25420

12. 2-N-acetyl-L-ornithine:L-glutamate N-acetyltransferase, EC 2.3.1.35
   L-Glutamate + N-Acetylornithine <-> Ornithine + N-Acetyl-L-glutamate  (cytosol)
   Genes: nno:NONO_c25400

13. Carbamoyl-phosphate:L-ornithine carbamoyltransferase, EC 2.1.3.3
   Ornithine + Carbamoylphosphate -> Citrulline + Phosphate + H+  (cytosol)
   Genes: nno:NONO_c25430 or rgn:RGna_12855

14. Ornithine Decarboxylase, EC 4.1.1.17
   Ornithine + H+ -> CO2 + Putrescine  (cytosol)
   Genes: nno:NONO_c53470

15. Acetyl-Coa:Putrescine N-Acetyltransferase, EC 2.3.1.57
   Putrescine + Acetyl-CoA -> N-Acetylputrescine + CoA + H+  (cytosol)
   Genes: halj:G9465_20700

16. N-Acetylputrescine:oxygen, EC 1.4.3.4
   H2O + O2 + N-Acetylputrescine -> NH3 + H2O2 + N4-Acetylaminobutanal  (cytosol)
   Genes: nno:NONO_c42320

17. N4-Acetylaminobutanal:NAD+ oxidoreductase, EC 1.2.1.3
   N4-Acetylaminobutanal + H2O + NAD <-> 4-Acetamidobutanoate + NADH + 2 H+  (cytosol)
   Genes: nno:NONO_c20240 or nno:NONO_c11420 or nou:Natoc_2036 or sld:T261_0279

18. putrescine:2-oxoglutarate aminotransferase, EC 2.6.1.29, 2.6.1.82
   2-Oxoglutarate + Putrescine <-> L-Glutamate + 4-Aminobutanal  (cytosol)
   Genes: ncy:NOCYR_5148

19. L-Glutamate 5-semialdehyde:NAD+ oxidoreductase, EC 1.2.1.88, 1.5.1.12
   L-Glutamate5-semialdehyde + H2O + NAD <-> NADH + L-Glutamate + 2 H+  (cytosol)
   Genes: nno:NONO_c64520 or gog:C1280_00950

20. ATP-L-glutamate 5-phosphotransferase, EC 2.7.2.11
   ATP + L-Glutamate <-> ADP + L-Glutamyl 5-phosphate  (cytosol)
   Genes: nno:NONO_c59250

21. Glutamate-5-Semialdehyde Dehydrogenase, Glyoxysome, EC 1.2.1.41
   L-Glutamyl 5-phosphate + NADPH + H+ -> NADP + Phosphate + L-Glutamate5-semialdehyde  (cytosol)
   Genes: nno:NONO_c58700

22. 4-Aminobutyraldehyde:NAD+ oxidoreductase, EC 1.2.1.3
   4-Aminobutanal + H2O + NADP <-> GABA + NADPH + 2 H+  (cytosol)
   Genes: nno:NONO_c20240 or nno:NONO_c11420 or nou:Natoc_2036 or sld:T261_0279

23. 1-pyrroline dehydrogenase, EC 1.2.1.-, 1.2.1.19, 1.2.1.3
   H2O + NAD + 4-Aminobutanal <-> NADH + 2 H+ + GABA  (cytosol)
   Genes: nno:NONO_c20240 or nno:NONO_c11420 or nou:Natoc_2036 or sld:T261_0279

24. putrescine:pyruvate aminotransferase, EC 2.6.1.-, 2.6.1.113, 2.6.1.29
   Pyruvate + Putrescine <-> L-Alanine + 4-Aminobutanal  (cytosol)
   Genes: nno:NONO_c53560

25. L-Ornithine Ammonia-Lyase (Cyclizing; L-Proline-Forming), EC 4.3.1.12
   Ornithine -> L-Proline + NH3  (cytosol)
   Genes: car:cauri_1343 or nfa:NFA_48620

26. 1-pyrroline-5-carboxylate reductase, EC 1.5.1.2
   L-Proline + NADP <-> 1-Pyrroline-5-carboxylate + NADPH + 2 H+  (cytosol)
   Genes: nno:NONO_c70380

27. 1-pyrroline-5-carboxylate reductase, EC 1.5.1.2
   NAD + L-Proline <-> NADH + 2 H+ + 1-Pyrroline-5-carboxylate  (cytosol)
   Genes: nno:NONO_c70380

28. Proline Racemase, EC 5.1.1.4
   L-Proline -> D-Proline  (cytosol)
   Genes: apra:G3A50_21160 or hdi:HDIA_0807

29. ARGDC, EC 4.1.1.19
   L-Arginine + H+ <-> Agmatine + CO2  (cytosol)
   Genes: nno:NONO_c16420 or nod:FOH10_13985

30. Creatinine amidohydrolase, EC 3.5.2.10
   Creatinine + H2O <-> Creatine  (cytosol)
   Genes: nno:NONO_c57650 or ncy:NOCYR_1575

31. rxn05124, EC 1.4.3.-, 1.4.3.M3
   gamma-L-Glutamylputrescine + H2O + O2 -> gamma-glutamyl-gamma-butyraldehyde + NH3 + H2O2  (cytosol)
   Genes: miz:BAB75_12195 or btt:HD73_0482

32. ARGININE-DEIMINASE-RXN, EC 3.5.3.6
   H2O + L-Arginine -> NH3 + Citrulline  (cytosol)
   Genes: nno:NONO_c66690

33. L-erythro-4-Hydroxyglutamate:NAD+ oxidoreductase, EC 1.5.1.12, 1.5.99.8
   4-Hydroxy-L-glutamate + NADH + 2 H+ <-> L-4-Hydroxyglutamatesemialdehyde + H2O + NAD  (cytosol)
   Genes: nno:NONO_c64520 or gog:C1280_00950

34. Urea:carbon-dioxide ligase (ADP-forming), EC 6.3.4.6
   ATP + Urea + H2CO3 <-> ADP + Phosphate + H+ + Allophanate  (cytosol)
   Genes: nno:NONO_c11910

35. Urea-1-carboxylate amidohydrolase, EC 3.5.1.54
   Allophanate + H2O + 3 H+ -> 2 CO2 + 2 NH3  (cytosol)
   Genes: nno:NONO_c11900 or acb:A1S_1269 or ndp:E2C04_14660